Path2Models BMID000000140571: Biosynthesis of type II polyketide products
Organism: Runella slithyformis (strain ATCC 29530 / DSM 19594 / LMG 11500 / NCIMB 11436 / LSU 4)
1 reaction and 1 gene.
The model assigns no subsystems; reactions are grouped by the KEGG pathway of their KEGG reaction, so a group may be only a fragment of its pathway. Arrows are two-way because the pipeline did not curate directions.

- 2 H(+) + NADH(2-) + flavin mononucleotide <-> FMNH2 + NAD(+) in the intracellular. FMNH2:NAD+ oxidoreductase (EC 1.5.1.-, 1.5.1.29, 1.5.1.39, 1.5.1.41, 1.5.1.42), encoded by MetaCyc_GHKZ_869_MONOMER. KEGG R05705.